Purine synthesis in Bacillus cereus BAG3X2 2
Subsystem of AGORA2 Bacillus cereus BAG3X2 2, a genome-scale metabolic model of Bacillus cereus BAG3X2 2, version 2.01. It holds 11 reactions and 13 genes.

1. adenylsuccinate lyase, EC 4.3.2.2
   N6-(1,2-Dicarboxyethyl)-AMP ⇌ AMP + Fumarate  (cytosol)
   Genes: (IE5_RS01210 or WP_000625682.1) or (WP_000625682.1 or IE5_RS01210)

2. adenylosuccinate lyase, EC 4.3.2.2
   (S)-2-[5-Amino-1-(5-phospho-D-ribosyl)imidazole-4-carboxamido]succinate ⇌ 5-Amino-1-(5-Phospho-D-ribosyl)imidazole-4-carboxamide + Fumarate  (cytosol)
   Genes: (WP_000625682.1 or IE5_RS01210) or (IE5_RS01210 or WP_000625682.1)

3. Phosphoribosylaminoimidazolecarboxamide Formyltransferase, EC 2.1.2.3
   10-Formyltetrahydrofolate + 5-Amino-1-(5-Phospho-D-ribosyl)imidazole-4-carboxamide ⇌ 5-Formamido-1-(5-phospho-D-ribosyl)imidazole-4-carboxamide + 5,6,7,8-Tetrahydrofolate  (cytosol)
   Genes: 1053184.3.204_12.peg

4. IMP Cyclohydrolase, EC 2.1.2.3, 3.5.4.10
   H2O + IMP ⇌ 5-Formamido-1-(5-phospho-D-ribosyl)imidazole-4-carboxamide  (cytosol)
   Genes: 1053184.3.204_12.peg

5. Glutamine Phosphoribosyldiphosphate Amidotransferase, EC 2.4.2.14
   L-glutamine + H2O + 5-Phospho-alpha-D-ribose 1-diphosphate → L-glutamate + Diphosphate + 5-Phospho-beta-D-ribosylamine  (cytosol)
   Genes: 1053184.3.201.peg

6. phosphoribosylglycinamide synthetase, EC 6.3.4.13
   ATP + Glycine + 5-Phospho-beta-D-ribosylamine → ADP + N1-(5-Phospho-D-ribosyl)glycinamide + H+ + phosphate  (cytosol)
   Genes: 1053184.3.205.peg

7. phosphoribosylglycinamide formyltransferase, irreversible, EC 2.1.2.2
   10-Formyltetrahydrofolate + N1-(5-Phospho-D-ribosyl)glycinamide → N2-Formyl-N1-(5-phospho-D-ribosyl)glycinamide + H+ + 5,6,7,8-Tetrahydrofolate  (cytosol)
   Genes: 1053184.3.203_3.peg

8. Phosphoribosylformylglycinamidine Synthase, EC 6.3.5.3
   ATP + N2-Formyl-N1-(5-phospho-D-ribosyl)glycinamide + L-glutamine + H2O → ADP + 2-(Formamido)-N1-(5-phospho-D-ribosyl)acetamidine + L-glutamate + H+ + phosphate  (cytosol)
   Genes: 1053184.3.198_7.peg or 1053184.3.199_6.peg or 1053184.3.200_5.peg

9. phosphoribosylaminoimidazole synthase, EC 6.3.3.1
   ATP + 2-(Formamido)-N1-(5-phospho-D-ribosyl)acetamidine → ADP + 5-amino-1-(5-phospho-D-ribosyl)imidazole + 2 H+ + phosphate  (cytosol)
   Genes: 1053184.3.202_8.peg

10. Phosphoribosylaminoimidazole carboxylase, EC 4.1.1.21
   5-amino-1-(5-phospho-D-ribosyl)imidazole + ATP + Bicarbonate → 5-amino-1-(5-phospho-D-ribosyl)imidazole-4-carboxylate + ADP + H+ + phosphate  (cytosol)
   Genes: 1053184.3.194_22.peg or 1053184.3.195_9.peg

11. phosphoribosylaminoimidazolesuccinocarboxamide synthase, EC 6.3.2.6
   5-amino-1-(5-phospho-D-ribosyl)imidazole-4-carboxylate + L-aspartate + ATP → (S)-2-[5-Amino-1-(5-phospho-D-ribosyl)imidazole-4-carboxamido]succinate + ADP + H+ + phosphate  (cytosol)
   Genes: 1053184.3.197_10.peg